One subsystem of B_thetaiotaomicron_VPI5482 (cumbof/muODE), a genome-scale metabolic model of an organism or community that the file does not name: 5 reactions and 3 genes.

reaction | equation | compartment | EC | gene rule | PMID
GTP 7,8-8,9-dihydrolase (diphosphate-forming) | 3 H2O + GTP => 3 H+ + PPi + Formate + 2,5-Diamino-6-(5'-phosphoribosylamino)-4-pyrimidineone | cytosol | 3.5.4.25 | NC_004663_1_2475 | -
2,5-Diamino-6-hydroxy-4-(5-phosphoribosylamino)-pyrimidine 2-aminohydrolase | H+ + H2O + 2,5-Diamino-6-(5'-phosphoribosylamino)-4-pyrimidineone => NH3 + 5-Amino-6--5-phosphoribosylaminouracil | cytosol | 3.5.4.26 | NC_004663_1_3821 | -
5-amino-6-(5-phosphoribitylamino)uracil:NADP+ 1'-oxidoreductase | NADP + 5-Amino-6--5-phosphoribitylaminouracil <=> H+ + NADPH + 5-Amino-6--5-phosphoribosylaminouracil | cytosol | 1.1.1.193 | NC_004663_1_3821 | -
2,5-diamino-6-ribitylamino-4(3H)-pyrimidinone 5'-phosphate deaminase | H+ + H2O + 2,5-diamino-6-ribitylamino-4(3H)-pyrimidinone 5'-phosphate => NH3 + 5-Amino-6--5-phosphoribitylaminouracil | cytosol | 3.5.4.26 | NC_004663_1_3821 | -
pyrimidine phosphatase | H2O + 5-Amino-6--5-phosphoribitylaminouracil => Phosphate + 4--1-D-Ribitylamino-5-aminouracil | cytosol | 3.1.3.104 | NC_004663_1_1002 | -

Genes: NC_004663_1_2475, NC_004663_1_3821, NC_004663_1_1002

Subsystem: toxoflavin biosynthesis